One subsystem of filtered-Reactions.tbl (DriesClose/Validation-PaRMMoSaHN), a genome-scale metabolic model of an organism or community that the file does not name: 20 reactions and 4 genes.

1. Succinyl-CoA:acetyl-CoA C-acyltransferase, EC 2.3.1.9, 2.3.1.16
   CoA + 3-Oxoadipyl-CoA → Acetyl-CoA + Succinyl-CoA  (cytosol)
   Genes: EGBHEG_13825 or EGBHEG_24725

2. acetyl-CoA:propanoyl-CoA 2-C-acetyltransferase, EC 2.3.1.9, 2.3.1.16
   Acetyl-CoA + Propionyl-CoA ⇌ CoA + 2-Methylacetoacetyl-CoA  (cytosol)
   Genes: EGBHEG_13825 or EGBHEG_24725

3. butanoyl-CoA:acetyl-CoA C-butanoyltransferase, EC 2.3.1.9, 2.3.1.16
   Acetyl-CoA + Butyryl-CoA ⇌ CoA + 3-Oxohexanoyl-CoA  (cytosol)
   Genes: EGBHEG_13825 or EGBHEG_24725

4. Octanoyl-CoA:acetyl-CoA C-acyltransferase, EC 2.3.1.9, 2.3.1.16
   Acetyl-CoA + Octanoyl-CoA ⇌ CoA + 3-Oxodecanoyl-CoA  (cytosol)
   Genes: EGBHEG_13825 or EGBHEG_24725

5. myristoyl-CoA:acetylCoA C-myristoyltransferase, EC 2.3.1.9, 2.3.1.16
   Acetyl-CoA + Myristoyl-CoA ⇌ CoA + 3-Oxopalmitoyl-CoA  (cytosol)
   Genes: EGBHEG_13825 or EGBHEG_24725

6. Decanoyl-CoA:acetyl-CoA C-acyltransferase, EC 2.3.1.9, 2.3.1.16
   Acetyl-CoA + Decanoyl-CoA ⇌ CoA + 3-Oxododecanoyl-CoA  (cytosol)
   Genes: EGBHEG_13825 or EGBHEG_24725

7. Hexanoyl-CoA:acetyl-CoA C-acyltransferase, EC 2.3.1.9, 2.3.1.16
   Acetyl-CoA + Hexanoyl-CoA ⇌ CoA + 3-Oxooctanoyl-CoA  (cytosol)
   Genes: EGBHEG_13825 or EGBHEG_24725

8. rxn03796, EC 2.3.1.9, 2.3.1.16
   CoA + Benzoyl acetyl-CoA ⇌ H+ + Acetyl-CoA + Benzoyl-CoA  (cytosol)
   Genes: EGBHEG_13825 or EGBHEG_24725

9. Acyl-CoA:acetyl-CoA C-acyltransferase, EC 2.3.1.9, 2.3.1.16
   Acetyl-CoA + Acyl-CoA ⇌ CoA + 3-Oxoacyl-CoA  (cytosol)
   Genes: EGBHEG_13825 or EGBHEG_24725

10. Lauroyl-CoA:acetyl-CoA C-acyltransferase, EC 2.3.1.9, 2.3.1.16
   Acetyl-CoA + Lauroyl-CoA ⇌ CoA + 3-Oxotetradecanoyl-CoA  (cytosol)
   Genes: EGBHEG_13825 or EGBHEG_24725

11. rxn07681, EC 2.3.1.9, 2.3.1.16
   Acetyl-CoA + OPC6-CoA ⇌ CoA + 3-Oxo-OPC8-CoA  (cytosol)
   Genes: EGBHEG_13825 or EGBHEG_24725

12. rxn07685, EC 2.3.1.9, 2.3.1.16
   Acetyl-CoA + OPC4-CoA ⇌ CoA + 3-Oxo-OPC6-CoA  (cytosol)
   Genes: EGBHEG_13825 or EGBHEG_24725

13. rxn07689, EC 2.3.1.9, 2.3.1.16
   Acetyl-CoA + (+)-7-Isojasmonic acid CoA ⇌ CoA + 3-Oxo-OPC4-CoA  (cytosol)
   Genes: EGBHEG_13825 or EGBHEG_24725

14. rxn07727, EC 2.3.1.9, 2.3.1.16
   Acetyl-CoA + (4Z,7Z,10Z,13Z,16Z,19Z)-Docosahexaenoyl-CoA ⇌ CoA + (6Z,9Z,12Z,15Z,18Z,21Z)-3-Oxotetracosahexa-6,9,12,15,18,21-enoyl-CoA  (cytosol)
   Genes: EGBHEG_13825 or EGBHEG_24725

15. rxn07743, EC 2.3.1.9, 2.3.1.16
   Acetyl-CoA + (4Z,7Z,10Z,13Z,16Z)-Docosapentaenoyl-CoA ⇌ CoA + (6Z,9Z,12Z,15Z,18Z)-3-Oxotetracosapenta-6,9,12,15,18-enoyl-CoA  (cytosol)
   Genes: EGBHEG_13825 or EGBHEG_24725

16. 7-methyl-3-oxo-6-octenoyl-CoA:acetyl-CoA C-acyltransferase, EC 2.3.1.9, 2.3.1.16
   CoA + 7-Methyl-3-oxo-6-octenoyl-CoA ⇌ Acetyl-CoA + 5-Methylhex-4-enoyl-CoA  (cytosol)
   Genes: EGBHEG_13825 or EGBHEG_24725

17. 3-methylcrotonyl-CoA:acetyl-CoA C-acyltransferase, EC 2.3.1.9, 2.3.1.16
   CoA + 5-Methyl-3-oxo-4-hexenoyl-CoA ⇌ H+ + Acetyl-CoA + Dimethylacryloyl-CoA  (cytosol)
   Genes: EGBHEG_13825 or EGBHEG_24725

18. L-Aspartate-4-semialdehyde:NADP+ oxidoreductase (phosphorylating), EC 1.2.1.11
   Phosphate + NADP + L-Aspartate4-semialdehyde ⇌ H+ + NADPH + 4-Phospho-L-aspartate  (cytosol)
   Genes: EGBHEG_00225 or EGBHEG_25425

19. acetyl-CoA C-acyltransferase, putative / 3-ketoacyl-CoA thiolase, putative, EC 2.3.1.9, 2.3.1.16
   CoA + 3alpha,7alpha-Dihydroxy-5beta-24-oxocholestanoyl-CoA → Propionyl-CoA + Chenodeoxyglycocholoyl-CoA  (cytosol)
   Genes: EGBHEG_13825 or EGBHEG_24725

20. 3-ketoacyl-CoA thiolase, EC 2.3.1.9, 2.3.1.16
   CoA + 3-Oxostearoyl-CoA → H+ + Acetyl-CoA + Palmitoyl-CoA  (cytosol)
   Genes: EGBHEG_13825 or EGBHEG_24725

Genes: EGBHEG_13825, EGBHEG_24725, EGBHEG_00225, EGBHEG_25425

Subsystem: platensimycin biosynthesis